filtered-Reactions.tbl (DriesClose/Validation-PaRMMoSaHN): UDP-N-acetylmuramoyl-pentapeptide biosynthesis I (meso-diaminopimelate containing)
Organism: an organism or community that the file does not name
7 reactions and 8 genes.

1. glutamate racemase (rxn00193_c0), EC 5.1.1.3
   L-Glutamate <-> D-Glutamate  (cytosol)
   Genes: EGBHEG_13935

2. UDP-N-acetylmuramoyl-L-alanine:D-glutamate ligase(ADP-forming) (rxn02008_c0), EC 6.3.2.9
   ATP + D-Glutamate + UDP-N-acetylmuramoyl-L-alanine -> Phosphate + H+ + ADP + UDP-N-acetylmuramoyl-L-alanyl-D-glutamate  (cytosol)
   Genes: EGBHEG_22550

3. UDP-N-acetylmuramoyl-L-alanyl-D-glutamate:(L)-meso-2,6-diaminoheptanedioate gamma-ligase (ADP-forming) (rxn02011_c0), EC 6.3.2.13
   ATP + meso-2,6-Diaminopimelate + UDP-N-acetylmuramoyl-L-alanyl-D-glutamate -> Phosphate + H+ + ADP + UDP-N-acetylmuramoyl-L-alanyl-D-gamma-glutamyl-meso-2-6-diaminopimelate  (cytosol)
   Genes: EGBHEG_20235 or EGBHEG_21810

4. Phosphoenolpyruvate:UDP-N-acetyl-D-glucosamine 1-carboxyvinyl-transferase (rxn00461_c0), EC 2.5.1.7
   Phosphoenolpyruvate + UDP-N-acetylglucosamine -> Phosphate + UDP-N-acetylglucosamine enolpyruvate  (cytosol)
   Genes: EGBHEG_11655 or EGBHEG_24780

5. UDP-N-acetylmuramate:NADP+ oxidoreductase (rxn02284_c0), EC 1.3.1.98, 1.1.1.158
   H+ + NADH + UDP-N-acetylglucosamine enolpyruvate -> NAD + UDP-MurNAc  (cytosol)
   Genes: EGBHEG_06815

6. UDP-N-acetylmuramate:L-alanine ligase (ADP-forming) (rxn02286_c0), EC 6.3.2.8
   ATP + L-Alanine + UDP-MurNAc -> Phosphate + H+ + ADP + UDP-N-acetylmuramoyl-L-alanine  (cytosol)
   Genes: EGBHEG_22760

7. UDP-N-acetylmuramate:NADP+ oxidoreductase (rxn02285_c0), EC 1.3.1.98, 1.1.1.158
   H+ + NADPH + UDP-N-acetylglucosamine enolpyruvate -> NADP + UDP-MurNAc  (cytosol)
   Genes: EGBHEG_06815